SRR9220580.asm1 (Gibbons-Lab/2021_microbiome_course_data): Transport (part 1 of 2)
Organism: an organism or community that the file does not name
231 reactions and 254 genes.
The model file names no subsystems; reactions are grouped by the subsystem or pathway that their identifiers have in BiGG, VMH, KEGG or MetaCyc, so a group may be only a fragment of its pathway.

1. 2  hydroxymethyl phenol transport inout via proton symport (2HXMPt6)
   2 Hydroxymethyl phenol [extracellular space] + H+ [extracellular space] <-> 2 Hydroxymethyl phenol [cytosol] + H+ [cytosol]

2. 2 Phosphoglycolate transport inout via proton symport (2PGLYCt6)
   2-Phosphoglycolate [extracellular space] + H+ [extracellular space] <-> 2-Phosphoglycolate [cytosol] + H+ [cytosol]

3. MNXR68734 (4HBAt)
   4-Hydroxy-benzyl alcohol [extracellular space] <-> 4-Hydroxy-benzyl alcohol [cytosol]

4. Trans-4-Hydroxy-L-proline transport (transport mechanism unknown - evidence from biolog data) (4HPRO_LT_Et)
   Trans 4 Hydroxy L proline [extracellular space] <-> Trans 4 Hydroxy L proline [cytosol]

5. 4-hydroxy-L-threonine transport (4HTHRtex)
   4-Hydroxy-L-threonine [extracellular space] <-> 4-Hydroxy-L-threonine [periplasm]
   Genes: k141_26_135 or k141_273_266 or k141_639_75 or k141_720_252

6. N-Acetyl-D-glucosamine transport via PEP:Pyr PTS (ACGApts)
   N-Acetyl-D-glucosamine [extracellular space] + Phosphoenolpyruvate [cytosol] -> N-Acetyl-D-glucosamine 6-phosphate [cytosol] + Pyruvate [cytosol]
   Genes: k141_306_166 or k141_74_168 or (k141_678_20 and k141_74_168) or (k141_678_20 and k141_720_95 and k141_74_168)

7. Galactose transport via PTS (GALpts)
   D-Galactose [extracellular space] + Phosphoenolpyruvate [cytosol] <-> D-Galactose 6-phosphate [cytosol] + Pyruvate [cytosol]
   Genes: k141_322_144 and k141_718_32 and k141_74_168

8. Lactose transport via PEP:Pyr PTS (LACpts)
   Lactose [extracellular space] + Phosphoenolpyruvate [cytosol] <-> Lactose-6-phosphate [cytosol] + Pyruvate [cytosol]
   Genes: k141_322_144 and k141_718_32

9. Adenosine transport in via proton symport (ADNt2)
   Adenosine [extracellular space] + H+ [extracellular space] -> Adenosine [cytosol] + H+ [cytosol]
   Genes: k141_639_25

10. Dipeptide transport via ABC system ala-gln (ALAGLNtr)
   Ala-Gln [extracellular space] + ATP [cytosol] + H2O [cytosol] -> ADP [cytosol] + Ala-Gln [cytosol] + H+ [cytosol] + Phosphate [cytosol]
   Genes: k141_322_73

11. Dipeptide transport via ABC system ala-gly (ALAGLYtr)
   L-alanylglycine [extracellular space] + ATP [cytosol] + H2O [cytosol] -> ADP [cytosol] + L-alanylglycine [cytosol] + H+ [cytosol] + Phosphate [cytosol]
   Genes: k141_322_73

12. Dipeptide transport via ABC system ala-his (ALAHIStr)
   Ala-His [extracellular space] + ATP [cytosol] + H2O [cytosol] -> ADP [cytosol] + Ala-His [cytosol] + H+ [cytosol] + Phosphate [cytosol]
   Genes: k141_322_73

13. Dipeptide transport via ABC system ala-leu (ALALEUt)
   Ala-Leu [extracellular space] + ATP [cytosol] + H2O [cytosol] -> ADP [cytosol] + Ala-Leu [cytosol] + H+ [cytosol] + Phosphate [cytosol]
   Genes: k141_322_73

14. Dipeptide transport via ABC system ala-thr (ALATHRtr)
   Ala-L-Thr-L [extracellular space] + ATP [cytosol] + H2O [cytosol] -> ADP [cytosol] + Ala-L-Thr-L [cytosol] + H+ [cytosol] + Phosphate [cytosol]
   Genes: k141_322_73

15. L-alanine transport via ABC system (ALAabc)
   L-Alanine [extracellular space] + ATP [cytosol] + H2O [cytosol] -> ADP [cytosol] + L-Alanine [cytosol] + H+ [cytosol] + Phosphate [cytosol]
   Genes: k141_718_224 or k141_718_225 or k141_720_232 or k141_720_415 or (k141_307_64 and k141_307_65 and k141_307_66 and k141_307_67)

16. D-Allose transport (transport mechanism unknown - evidence from biolog data) (ALL_D_Et)
   D-Allose [extracellular space] <-> D-Allose [cytosol]

17. Arbutin transport via PEPPyr PTS (ARBTpts)
   Arbutin [extracellular space] + Phosphoenolpyruvate [cytosol] -> Arbutin 6-phosphate [cytosol] + Pyruvate [cytosol]
   Genes: k141_74_168 or (k141_306_166 and k141_74_168)

18. L-arabinose transport via proton symport (ARBt2r)
   L-Arabinose [extracellular space] + H+ [extracellular space] -> L-Arabinose [cytosol] + H+ [cytosol]
   Genes: k141_306_101 or k141_372_274

19. L-ascorbate transport via PEP:Pyr PTS (ASCBpts)
   L-Ascorbate [extracellular space] + Phosphoenolpyruvate [cytosol] -> L-ascorbate-6-phosphate [cytosol] + Pyruvate [cytosol]
   Genes: k141_372_96 and k141_74_168

20. L asparagine reversible transport via proton symport (ASNt2r)
   L-Asparagine [extracellular space] + H+ [extracellular space] -> L-Asparagine [cytosol] + H+ [cytosol]
   Genes: k141_26_205 or k141_372_150 or k141_639_17

21. Arsenite transport via diffusion (extracellular to cytoplasm) (ASO3tex_1)
   Arsenite [cytosol] <-> Arsenite [extracellular space]
   Genes: k141_307_19

22. Arsenate transporter (ASO4t)
   Arsenate [cytosol] -> Arsenate [extracellular space]
   Genes: k141_307_19

23. L-aspartate transport via ABC system (ASPabc), EC 3.6.3.21
   L-Aspartate [extracellular space] + ATP [cytosol] + H2O [cytosol] -> ADP [cytosol] + L-Aspartate [cytosol] + H+ [cytosol] + Phosphate [cytosol]
   Genes: k141_718_224 or k141_718_225 or k141_720_232 or k141_720_415 or (k141_718_224 and k141_718_225) or (k141_678_34 and k141_678_35 and k141_678_36)

24. L aspartate reversible transport via proton symport (ASPt2r)
   L-Aspartate [extracellular space] + H+ [extracellular space] -> L-Aspartate [cytosol] + H+ [cytosol]
   Genes: k141_26_205 or k141_306_97 or k141_372_150 or k141_372_223 or k141_639_17

25. Beta Alanine transport in via proton symport (BALAt2r)
   Beta-Alanine [extracellular space] + H+ [extracellular space] -> Beta-Alanine [cytosol] + H+ [cytosol]
   Genes: k141_555_158

26. Biotin ABC transporter (BTNt)
   ATP [cytosol] + Biotin [extracellular space] + H2O [cytosol] -> ADP [cytosol] + Biotin [cytosol] + H+ [cytosol] + Phosphate [cytosol]
   Genes: k141_21_32

27. Butanesulfonate transport via ABC system (BUTSabc)
   ATP [cytosol] + Butanesulfonate [extracellular space] + H2O [cytosol] -> ADP [cytosol] + Butanesulfonate [cytosol] + H+ [cytosol] + Phosphate [cytosol]
   Genes: k141_273_127 and k141_720_247

28. Calcium efflux  via ABC system (CA2abc1), EC 3.6.3.8
   ATP [cytosol] + Calcium [cytosol] + H2O [cytosol] -> ADP [cytosol] + Calcium [extracellular space] + H+ [cytosol] + Phosphate [cytosol]
   Genes: k141_372_42

29. Calcium transport inout via proton antiporter (CAt4)
   Calcium [cytosol] + H+ [extracellular space] -> Calcium [extracellular space] + H+ [cytosol]
   Genes: k141_26_1

30. Cytochrome c peroxidase (CCPpp)
   2 Ferrocytochrome c C42H53FeN8O6S2 [cytosol] + Hydrogen peroxide [periplasm] -> 2 Ferricytochrome c C42H52FeN8O6S2 [cytosol] + 2 H2O [periplasm]
   Genes: k141_431_2

31. Cadmium transport out via ABC system (CD2abc1), EC 3.6.3.3, 3.6.3.46
   ATP [cytosol] + Cadmium [cytosol] + H2O [cytosol] -> ADP [cytosol] + Cadmium [extracellular space] + H+ [cytosol] + Phosphate [cytosol]
   Genes: k141_273_13 or k141_307_50

32. Cellobiose transport via ATP transporter (CELLBabc)
   ATP [cytosol] + Cellobiose [extracellular space] + H2O [cytosol] -> ADP [cytosol] + Cellobiose [cytosol] + H+ [cytosol] + Phosphate [cytosol]
   Genes: k141_26_25 and k141_26_81

33. Choline sulfate transport in via ABC system (CHOLSabc_1)
   ATP [cytosol] + Choline sulfate [extracellular space] + H2O [cytosol] -> ADP [cytosol] + Choline sulfate [cytosol] + H+ [cytosol] + Phosphate [cytosol]
   Genes: k141_718_445 and k141_718_446

34. L-carnitine transport via ABC system (CRNabc)
   ATP [cytosol] + L-Carnitine [extracellular space] + H2O [cytosol] -> ADP [cytosol] + L-Carnitine [cytosol] + H+ [cytosol] + Phosphate [cytosol]
   Genes: k141_718_446 or (k141_718_445 and k141_718_446)

35. Cytosine transport in via proton symport (CSNt2)
   Cytosine [extracellular space] + H+ [extracellular space] -> Cytosine [cytosol] + H+ [cytosol]
   Genes: k141_273_153

36. Crotonobetaine transport in via ABC system (CTBTabc)
   ATP [cytosol] + Crotonobetaine [extracellular space] + H2O [cytosol] -> ADP [cytosol] + Crotonobetaine [cytosol] + H+ [cytosol] + Phosphate [cytosol]
   Genes: k141_718_446 or (k141_718_445 and k141_718_446)

37. L-cysteine transport via ABC system (CYSabc), EC 3.6.3.21
   ATP [cytosol] + L-Cysteine [extracellular space] + H2O [cytosol] -> ADP [cytosol] + L-Cysteine [cytosol] + H+ [cytosol] + Phosphate [cytosol]
   Genes: k141_718_224 or k141_718_225 or k141_720_232 or k141_720_415 or (k141_639_159 and k141_718_225)

38. Cytidine transport in via proton symport (CYTDt2)
   Cytidine [extracellular space] + H+ [extracellular space] -> Cytidine [cytosol] + H+ [cytosol]
   Genes: k141_639_22 or k141_639_231 or k141_639_25

39. Major Facilitator(MFS) TCDB:2.A.1.14.6 (Clt)
   Chloride [extracellular space] <-> Chloride [cytosol]
   Genes: k141_322_117

40. D-alanine transport via proton symport (DALAt2r)
   D-Alanine [extracellular space] + H+ [extracellular space] -> D-Alanine [cytosol] + H+ [cytosol]
   Genes: k141_224_31 or k141_360_180 or k141_372_73

41. Dodecanoate transport via proton symport (DDCAt2pp)
   Dodecanoate (n-C12:0) [periplasm] + H+ [periplasm] -> Dodecanoate (n-C12:0) [cytosol] + H+ [cytosol]
   Genes: k141_639_199

42. Dihydroxyacetone transport via facilitated diffusion (DHAt)
   Dihydroxyacetone [extracellular space] <-> Dihydroxyacetone [cytosol]
   Genes: k141_576_77

43. Dipeptide transport via ABC system  ala asp (DIPEPabc1)
   Ala L asp L [extracellular space] + ATP [cytosol] + H2O [cytosol] -> ADP [cytosol] + Ala L asp L [cytosol] + H+ [cytosol] + Phosphate [cytosol]
   Genes: k141_322_73 or (k141_26_118 and k141_26_26 and k141_26_27 and k141_26_28)

44. Dipeptide transport via ABC system  gly glu (DIPEPabc10)
   ATP [cytosol] + Gly glu L [extracellular space] + H2O [cytosol] -> ADP [cytosol] + Gly glu L [cytosol] + H+ [cytosol] + Phosphate [cytosol]
   Genes: k141_322_73 or (k141_26_118 and k141_26_26 and k141_26_27 and k141_26_28)

45. Dipeptide transport via ABC system  met ala (DIPEPabc12)
   ATP [cytosol] + H2O [cytosol] + Met L ala L C8H16N2O3S [extracellular space] -> ADP [cytosol] + H+ [cytosol] + Met L ala L C8H16N2O3S [cytosol] + Phosphate [cytosol]
   Genes: k141_322_73 or (k141_26_118 and k141_26_26 and k141_26_27 and k141_26_28)

46. Dipeptide transport via ABC system  gly asp (DIPEPabc13)
   ATP [cytosol] + Gly asp L [extracellular space] + H2O [cytosol] -> ADP [cytosol] + Gly asp L [cytosol] + H+ [cytosol] + Phosphate [cytosol]
   Genes: k141_322_73 or (k141_26_118 and k141_26_26 and k141_26_27 and k141_26_28)

47. Dipeptide transport via ABC system  gly pro L (DIPEPabc14)
   ATP [cytosol] + Gly pro L C7H12N2O3 [extracellular space] + H2O [cytosol] -> ADP [cytosol] + Gly pro L C7H12N2O3 [cytosol] + H+ [cytosol] + Phosphate [cytosol]
   Genes: k141_322_73 or (k141_26_118 and k141_26_26 and k141_26_27 and k141_26_28)

48. Dipeptide transport via ABC system  cgly (DIPEPabc15)
   ATP [cytosol] + Cys Gly [extracellular space] + H2O [cytosol] -> ADP [cytosol] + Cys Gly [cytosol] + H+ [cytosol] + Phosphate [cytosol]
   Genes: k141_322_73 or (k141_26_118 and k141_26_26 and k141_26_27 and k141_26_28)

49. Dipeptide transport via ABC system  ala glu (DIPEPabc3)
   Ala L glu L [extracellular space] + ATP [cytosol] + H2O [cytosol] -> ADP [cytosol] + Ala L glu L [cytosol] + H+ [cytosol] + Phosphate [cytosol]
   Genes: k141_322_73 or (k141_26_118 and k141_26_26 and k141_26_27 and k141_26_28)

50. Dipeptide transport via ABC system  gly asn (DIPEPabc8)
   ATP [cytosol] + Gly asn L [extracellular space] + H2O [cytosol] -> ADP [cytosol] + Gly asn L [cytosol] + H+ [cytosol] + Phosphate [cytosol]
   Genes: k141_322_73 or (k141_26_118 and k141_26_26 and k141_26_27 and k141_26_28)

51. 5-Deoxy-D-ribose transport by diffusion (DRIBtex_1)
   5'-deoxyribose [cytosol] -> 5'-deoxyribose [extracellular space]

52. S-methyl-5-thio-D-ribose 1-phosphate transport via diffusion (DRU1Ptex)
   5-Methylthio-5-deoxy-D-ribulose 1-phosphate [cytosol] -> 5-Methylthio-5-deoxy-D-ribulose 1-phosphate [extracellular space]

53. D-serine transport via proton symport (DSERt2)
   H+ [extracellular space] + D-Serine [extracellular space] -> H+ [cytosol] + D-Serine [cytosol]
   Genes: k141_224_31 or k141_360_180 or k141_372_73

54. 1-deoxy-d-xyluose transport (DXYLUDtex)
   1-deoxy-D-xylulose [extracellular space] <-> 1-deoxy-D-xylulose [periplasm]
   Genes: k141_26_135 or k141_273_266 or k141_639_75 or k141_720_252

55. Ethanolamine transport inout via proton symport (ETHAt6)
   Ethanolamine [extracellular space] + H+ [extracellular space] -> Ethanolamine [cytosol] + H+ [cytosol]
   Genes: k141_74_142

56. Ethanesulfonate transport via ABC system (ETHSabc)
   ATP [cytosol] + Ethanesulfonate [extracellular space] + H2O [cytosol] -> ADP [cytosol] + Ethanesulfonate [cytosol] + H+ [cytosol] + Phosphate [cytosol]
   Genes: k141_273_127 and k141_720_247

57. Iron (II) transport via ABC system (FE2abc)
   ATP [cytosol] + Fe2+ [extracellular space] + H2O [cytosol] -> ADP [cytosol] + Fe2+ [cytosol] + H+ [cytosol] + Phosphate [cytosol]
   Genes: k141_307_112 or k141_678_100 or (k141_678_98 and k141_678_99) or (k141_678_100 and k141_678_98 and k141_678_99) or (k141_203_1 and k141_360_40 and k141_424_1 and k141_678_100)

58. Iron transport from ferric-dicitrate via ABC system (FE3DCITabc)
   ATP [cytosol] + Fe(III)dicitrate [extracellular space] + H2O [cytosol] -> ADP [cytosol] + 2 Citrate [cytosol] + Iron (Fe3+) [cytosol] + H+ [cytosol] + Phosphate [cytosol]
   Genes: k141_678_98 and k141_678_99

59. Ferric iron uptake, plasma membrane (FE3t)
   Iron (Fe3+) [extracellular space] <-> Iron (Fe3+) [cytosol]
   Genes: k141_720_165 or (k141_720_164 and k141_720_165)

60. Iron (III) transport via ABC system (FE3abc), EC 3.6.3.30
   ATP [cytosol] + Iron (Fe3+) [extracellular space] + H2O [cytosol] -> ADP [cytosol] + Iron (Fe3+) [cytosol] + H+ [cytosol] + Phosphate [cytosol]
   Genes: k141_372_269 or k141_678_100 or k141_678_98 or k141_718_171 or k141_718_5 or k141_718_7 or (k141_678_98 and k141_718_5) or (k141_718_5 and k141_718_7)

61. Iron  III  dicitrate transport via ABC system (FEDCabc)
   ATP [cytosol] + 2 Citrate [extracellular space] + Iron (Fe3+) [extracellular space] + H2O [cytosol] -> ADP [cytosol] + 2 Citrate [cytosol] + Iron (Fe3+) [cytosol] + H+ [cytosol] + Phosphate [cytosol]
   Genes: k141_718_7 or k141_720_404 or (k141_718_7 and k141_720_404) or (k141_203_1 and k141_678_98 and k141_678_99)

62. Formate transport in via proton symport (FORt2)
   Formate [extracellular space] + H+ [extracellular space] -> Formate [cytosol] + H+ [cytosol]
   Genes: k141_720_277 or k141_74_97

63. D-fructose transport via PEP:Pyr PTS (FRUpts)
   D-Fructose [extracellular space] + Phosphoenolpyruvate [cytosol] -> D-Fructose 1-phosphate [cytosol] + Pyruvate [cytosol]
   Genes: k141_21_246 or k141_639_28 or (k141_21_244 and k141_718_116) or (k141_251_27 and k141_74_168) or (k141_39_21 and k141_39_22) or (k141_639_28 and k141_74_168) or (k141_718_114 and k141_74_168) or (k141_718_115 and k141_74_168) or (k141_718_116 and k141_74_168) or (k141_317_2 and k141_372_309 and k141_718_116) or (k141_21_243 and k141_317_2 and k141_372_308 and k141_718_116) or (k141_21_244 and k141_372_309 and k141_718_114 and k141_718_116) or (k141_718_114 and k141_718_115 and k141_718_116 and k141_74_168)

64. D-fructose transport in via proton symport (periplasm) (FRUt3)
   D-Fructose [periplasm] + H+ [periplasm] -> D-Fructose [cytosol] + H+ [cytosol]
   Genes: k141_372_274

65. Fumarate reversible transport via symport (FUMt2r)
   Fumarate [extracellular space] + H+ [extracellular space] -> Fumarate [cytosol] + H+ [cytosol]
   Genes: k141_431_12 or k141_720_454

66. D-galactonate transport via proton symport, reversible (GALCTNt2r)
   D-Galactonate [extracellular space] + H+ [extracellular space] -> D-Galactonate [cytosol] + H+ [cytosol]
   Genes: k141_39_9

67. Galactarate transport in via proton symport (GALCTRt2)
   D Galactarate [extracellular space] + H+ [extracellular space] -> D Galactarate [cytosol] + H+ [cytosol]
   Genes: k141_555_33

68. Galactitol transport via PEP:Pyr PTS (GALTpts)
   Galactitol [extracellular space] + Phosphoenolpyruvate [cytosol] -> Galactitol 1-phosphate [cytosol] + Pyruvate [cytosol]
   Genes: k141_718_409 or k141_74_168 or (k141_718_408 and k141_718_409) or (k141_718_408 and k141_74_168)

69. D-galacturonate transport via proton symport, reversible (GALURt2r)
   D-Galacturonate [extracellular space] + H+ [extracellular space] -> D-Galacturonate [cytosol] + H+ [cytosol]
   Genes: k141_360_231

70. D-galactose transport via ABC system (GALabc), EC 3.6.3.17
   ATP [cytosol] + D-Galactose [extracellular space] + H2O [cytosol] -> ADP [cytosol] + D-Galactose [cytosol] + H+ [cytosol] + Phosphate [cytosol]
   Genes: k141_639_11 or (k141_372_271 and k141_372_272 and k141_372_273)

71. D galactose transport in via proton symport (GALt2)
   D-Galactose [extracellular space] + H+ [extracellular space] -> D-Galactose [cytosol] + H+ [cytosol]
   Genes: k141_360_143 or k141_372_184 or k141_372_274 or k141_456_68 or k141_555_21 or k141_718_72

72. D-glucosamine transport via PEP:Pyr PTS (GAMpts)
   D-Glucosamine [extracellular space] + Phosphoenolpyruvate [cytosol] -> D-Glucosamine 6-phosphate [cytosol] + Pyruvate [cytosol]
   Genes: k141_306_166 or k141_74_168 or (k141_678_20 and k141_74_168)

73. Gamma butyrobetaine transport in via ABC system (GBBTNabc)
   ATP [cytosol] + Gamma-butyrobetaine [extracellular space] + H2O [cytosol] -> ADP [cytosol] + Gamma-butyrobetaine [cytosol] + H+ [cytosol] + Phosphate [cytosol]
   Genes: k141_718_445 and k141_718_446

74. D-gluconate transport via proton symport, reversible (GLCNt2r)
   D-Gluconate [extracellular space] + H+ [extracellular space] -> D-Gluconate [cytosol] + H+ [cytosol]
   Genes: k141_307_106 or k141_555_84

75. D-glucuronate transport via proton symport, reversible (GLCURt2r)
   D-Glucuronate [extracellular space] + H+ [extracellular space] -> D-Glucuronate [cytosol] + H+ [cytosol]
   Genes: k141_360_231 or k141_555_48

76. D-glucose transport via ABC system (GLCabc), EC 3.6.3.17
   ATP [cytosol] + D-Glucose [extracellular space] + H2O [cytosol] -> ADP [cytosol] + D-Glucose [cytosol] + H+ [cytosol] + Phosphate [cytosol]
   Genes: (k141_26_100 and k141_26_106) or (k141_26_100 and k141_718_159) or (k141_307_69 and k141_307_71 and k141_372_273) or (k141_372_271 and k141_372_272 and k141_372_273)

77. D-glucose transport via PEP:Pyr PTS (GLCpts)
   D-Glucose [extracellular space] + Phosphoenolpyruvate [cytosol] -> D-Glucose 6-phosphate [cytosol] + Pyruvate [cytosol]
   Genes: k141_306_166 or k141_555_112 or (k141_322_87 and k141_74_167) or (k141_678_20 and k141_74_168) or (k141_718_114 and k141_74_168) or (k141_718_115 and k141_74_168) or (k141_718_116 and k141_74_168) or (k141_720_95 and k141_74_168) or (k141_322_87 and k141_720_95 and k141_74_168)

78. L-glutamine transport via ABC system (GLNabc), EC 3.6.3.21
   ATP [cytosol] + L-Glutamine [extracellular space] + H2O [cytosol] -> ADP [cytosol] + L-Glutamine [cytosol] + H+ [cytosol] + Phosphate [cytosol]
   Genes: k141_718_224 or k141_718_225 or k141_720_232 or k141_720_301 or k141_720_415 or (k141_639_161 and k141_678_36) or (k141_720_301 and k141_720_413) or (k141_720_414 and k141_720_415) or (k141_718_225 and k141_718_227 and k141_720_415) or (k141_21_383 and k141_718_225 and k141_720_413 and k141_720_414)

79. Glucan transport via ATP transporter (GLUCAN2abc)
   ATP [cytosol] + Beta-1,3/1,4-glucan (Barley, n=6, Glc beta1->3,4 Glc) [extracellular space] + H2O [cytosol] -> ADP [cytosol] + Beta-1,3/1,4-glucan (Barley, n=6, Glc beta1->3,4 Glc) [cytosol] + H+ [cytosol] + Phosphate [cytosol]
   Genes: k141_639_40

80. Glucan transport via ATP transporter (GLUCANabc)
   ATP [cytosol] + Beta-1,3/1,4-glucan (Barley, n=4, Glc beta1->3,4 Glc) [extracellular space] + H2O [cytosol] -> ADP [cytosol] + Beta-1,3/1,4-glucan (Barley, n=4, Glc beta1->3,4 Glc) [cytosol] + H+ [cytosol] + Phosphate [cytosol]
   Genes: k141_639_40

81. L-glutamate transport via ABC system (GLUabc), EC 3.6.3.21
   ATP [cytosol] + L-Glutamate [extracellular space] + H2O [cytosol] -> ADP [cytosol] + L-Glutamate [cytosol] + H+ [cytosol] + Phosphate [cytosol]
   Genes: k141_718_224 or k141_718_225 or k141_720_232 or k141_720_415 or (k141_718_224 and k141_718_225) or (k141_720_414 and k141_720_415) or (k141_678_34 and k141_678_35 and k141_678_36)

82. L glutamate transport via proton symport  reversible (GLUt2r)
   L-Glutamate [extracellular space] + H+ [extracellular space] -> L-Glutamate [cytosol] + H+ [cytosol]
   Genes: k141_306_97 or k141_372_223 or k141_639_17 or k141_718_72

83. Na+/glutamate symport (GLUt4)
   L-Glutamate [extracellular space] + Sodium [extracellular space] -> L-Glutamate [cytosol] + Sodium [cytosol]
   Genes: k141_306_97 or k141_372_223 or k141_718_24

84. Glycerol 3 phosphate transport in via proton symport (GLY3Pt2)
   Glycerol 3-phosphate [extracellular space] + H+ [extracellular space] -> Glycerol 3-phosphate [cytosol] + H+ [cytosol]
   Genes: k141_639_99

85. Glycine betaine transport via ABC system (GLYBabc)
   ATP [cytosol] + Glycine betaine [extracellular space] + H2O [cytosol] -> ADP [cytosol] + Glycine betaine [cytosol] + H+ [cytosol] + Phosphate [cytosol]
   Genes: k141_718_446 or (k141_555_143 and k141_555_144) or (k141_718_445 and k141_718_446) or (k141_718_446 and k141_718_448) or (k141_555_144 and k141_718_446 and k141_718_447)

86. Glycine betaine transport via proton symport, reversible (GLYBt2r)
   Glycine betaine [extracellular space] + H+ [extracellular space] -> Glycine betaine [cytosol] + H+ [cytosol]
   Genes: k141_718_371

87. Sn-Glycerol 3-phosphate transport via ABC system (GLYC3Pabc), EC 3.6.3.20
   ATP [cytosol] + Glycerol 3-phosphate [extracellular space] + H2O [cytosol] -> ADP [cytosol] + Glycerol 3-phosphate [cytosol] + H+ [cytosol] + Phosphate [cytosol]
   Genes: (k141_307_68 and k141_307_69) or (k141_307_70 and k141_307_71 and k141_718_159)

88. Glycerol-3-phosphate : phosphate antiporter (GLYC3Pt6)
   Glycerol 3-phosphate [extracellular space] + Phosphate [cytosol] -> Glycerol 3-phosphate [cytosol] + Phosphate [extracellular space]
   Genes: k141_306_112 or k141_306_136 or k141_639_99

89. Gly-Cys ABC transporters (GLYCYSabc)
   ATP [cytosol] + Gly-Cys [extracellular space] + H2O [cytosol] -> ADP [cytosol] + Gly-Cys [cytosol] + Phosphate [cytosol]
   Genes: k141_322_73

90. Dipeptide transport via ABC system gly-gln (GLYGLNtr)
   ATP [cytosol] + Gly-Gln [extracellular space] + H2O [cytosol] -> ADP [cytosol] + Gly-Gln [cytosol] + H+ [cytosol] + Phosphate [cytosol]
   Genes: k141_322_73

91. Tripeptide transport (GLYGLYGLNtr)
   ATP [cytosol] + Glycine-glycine-glutamine tripeptide [extracellular space] + H2O [cytosol] -> ADP [cytosol] + Glycine-glycine-glutamine tripeptide [cytosol] + H+ [cytosol] + Phosphate [cytosol]
   Genes: k141_322_73

92. Gly-Leu ABC transporters (GLYLEUtr)
   ATP [cytosol] + Gly-Leu [extracellular space] + H2O [cytosol] -> ADP [cytosol] + Gly-Leu [cytosol] + Phosphate [cytosol]
   Genes: k141_322_73

93. Dipeptide transport via ABC system gly-met (GLYMETtr)
   ATP [cytosol] + Gly-Met [extracellular space] + H2O [cytosol] -> ADP [cytosol] + Gly-Met [cytosol] + H+ [cytosol] + Phosphate [cytosol]
   Genes: k141_322_73

94. Gly-Phe ABC transporters (GLYPHEtr)
   ATP [cytosol] + Gly-Phe [extracellular space] + H2O [cytosol] -> ADP [cytosol] + Gly-Phe [cytosol] + Phosphate [cytosol]
   Genes: k141_322_73

95. Gly-Try ABC transporters (GLYTYRabc)
   ATP [cytosol] + Gly-Tyr [extracellular space] + H2O [cytosol] -> ADP [cytosol] + Gly-Tyr [cytosol] + Phosphate [cytosol]
   Genes: k141_322_73

96. Glycine transport via ABC system (GLYabcpp)
   ATP [cytosol] + Glycine [periplasm] + H2O [cytosol] -> ADP [cytosol] + Glycine [cytosol] + H+ [cytosol] + Phosphate [cytosol]
   Genes: (k141_21_380 and k141_21_381 and k141_21_382 and k141_21_383) or (k141_273_164 and k141_307_65 and k141_307_66 and k141_307_67)

97. Glutathione transport (GTHRDt2_1)
   ATP [cytosol] + Reduced glutathione [extracellular space] + H2O [cytosol] -> ADP [cytosol] + Reduced glutathione [cytosol] + H+ [cytosol] + Phosphate [cytosol]
   Genes: (k141_26_27 and k141_720_392) or (k141_639_159 and k141_718_225) or (k141_718_224 and k141_718_225) or (k141_26_80 and k141_26_81 and k141_26_82 and k141_720_392) or (k141_26_80 and k141_26_82 and k141_639_40 and k141_720_392) or (k141_26_81 and k141_26_82 and k141_307_41 and k141_720_392) or (k141_26_81 and k141_26_82 and k141_720_389 and k141_720_392) or (k141_26_82 and k141_307_41 and k141_639_40 and k141_720_392) or (k141_26_82 and k141_639_40 and k141_720_389 and k141_720_392)

98. H2s transport (diffusion) (H2St1)
   Hydrogen sulfide [cytosol] <-> Hydrogen sulfide [extracellular space]
   Genes: none (spontaneous)

99. Bicarbonate transport via ABC (HCO3abc)
   ATP [cytosol] + H2O [cytosol] + Bicarbonate [extracellular space] -> ADP [cytosol] + H+ [cytosol] + Bicarbonate [cytosol] + Phosphate [cytosol]
   Genes: k141_720_404

100. Hexadecanoate transport via proton symport (HDCAt2pp)
   H+ [periplasm] + Hexadecanoate (n-C16:0) [periplasm] -> H+ [cytosol] + Hexadecanoate (n-C16:0) [cytosol]
   Genes: k141_639_196

101. Heme transport via ABC system (HEMEti), EC 3.6.3.41
   ATP [cytosol] + H2O [cytosol] + Protoheme [extracellular space] -> ADP [cytosol] + H+ [cytosol] + Protoheme [cytosol] + Phosphate [cytosol]
   Genes: k141_424_1 or k141_639_60 or (k141_360_40 and k141_424_1)

102. Hexanesulfonate transport via ABC system (HEXSabc)
   ATP [cytosol] + H2O [cytosol] + Hexanesulfonate [extracellular space] -> ADP [cytosol] + H+ [cytosol] + Hexanesulfonate [cytosol] + Phosphate [cytosol]
   Genes: k141_273_127 and k141_720_247

103. Mercury transport (HGt)
   Mercury charged 2 [extracellular space] <-> Mercury charged 2 [cytosol]

104. L-histidine transport via ABC system (HISabc), EC 3.6.3.21
   ATP [cytosol] + H2O [cytosol] + L-Histidine [extracellular space] -> ADP [cytosol] + H+ [cytosol] + L-Histidine [cytosol] + Phosphate [cytosol]
   Genes: k141_639_159 or k141_639_160 or k141_639_161 or k141_639_163 or k141_718_224 or k141_718_225 or k141_720_232 or k141_720_415

105. L histidine reversible transport via proton symport (HISt2r)
   H+ [extracellular space] + L-Histidine [extracellular space] -> H+ [cytosol] + L-Histidine [cytosol]
   Genes: k141_639_17

106. Hydroxymethl pyrimidine phosphate ABC transport (HMPPtr)
   4-Amino-5-hydroxymethyl-2-methylpyrimidine [extracellular space] + ATP [cytosol] + H2O [cytosol] -> 4-Amino-5-hydroxymethyl-2-methylpyrimidine [cytosol] + ADP [cytosol] + H+ [cytosol] + Phosphate [cytosol]
   Genes: k141_720_404

107. Ydroxyphenylacetate transport in via proton symporter (HPACt2r)
   4-Hydroxyphenylacetate [extracellular space] + H+ [extracellular space] -> 4-Hydroxyphenylacetate [cytosol] + H+ [cytosol]
   Genes: k141_360_240

108. Hydroquinone transport inout via proton symport (HQNt6)
   H+ [extracellular space] + Hydroquinone [extracellular space] <-> H+ [cytosol] + Hydroquinone [cytosol]

109. L-isoleucine transport via ABC system (ILEabc)
   ATP [cytosol] + H2O [cytosol] + L-Isoleucine [extracellular space] -> ADP [cytosol] + H+ [cytosol] + L-Isoleucine [cytosol] + Phosphate [cytosol]
   Genes: k141_718_224 or k141_718_225 or k141_720_232 or k141_720_415 or (k141_307_64 and k141_307_65 and k141_307_66 and k141_307_67)

110. L isoleucine reversible transport via proton symport (ILEt2r)
   H+ [extracellular space] + L-Isoleucine [extracellular space] -> H+ [cytosol] + L-Isoleucine [cytosol]
   Genes: k141_273_96

111. Inositol transport in via ABC transport (INSTabc)
   ATP [cytosol] + H2O [cytosol] + Myo-Inositol [extracellular space] -> ADP [cytosol] + H+ [cytosol] + Myo-Inositol [cytosol] + Phosphate [cytosol]
   Genes: k141_718_159 and k141_718_164

112. Inositol transport in via proton symport (INSTt2)
   H+ [extracellular space] + Myo-Inositol [extracellular space] -> H+ [cytosol] + Myo-Inositol [cytosol]
   Genes: k141_21_47 or k141_360_143 or k141_456_68

113. Inosine transport in via proton symport (INSt2)
   H+ [extracellular space] + Inosine [extracellular space] -> H+ [cytosol] + Inosine [cytosol]
   Genes: k141_639_231

114. Isethionate transport via ABC system (ISTNTabc)
   ATP [cytosol] + H2O [cytosol] + Isethionate [extracellular space] -> ADP [cytosol] + H+ [cytosol] + Isethionate [cytosol] + Phosphate [cytosol]
   Genes: k141_273_127 and k141_720_247

115. Lactose transport via ABC system (import) (LCTSabc)
   ATP [cytosol] + H2O [cytosol] + Lactose [extracellular space] -> ADP [cytosol] + H+ [cytosol] + Lactose [cytosol] + Phosphate [cytosol]
   Genes: k141_26_81 or (k141_26_100 and k141_718_159) or (k141_307_69 and k141_307_70)

116. Cysteate transport via ABC system (LCYSTabc)
   L-Cysteate [extracellular space] + ATP [cytosol] + H2O [cytosol] -> L-Cysteate [cytosol] + ADP [cytosol] + H+ [cytosol] + Phosphate [cytosol]
   Genes: k141_273_127 and k141_720_247

117. L-leucine transport via ABC system (LEUabc)
   ATP [cytosol] + H2O [cytosol] + L-Leucine [extracellular space] -> ADP [cytosol] + H+ [cytosol] + L-Leucine [cytosol] + Phosphate [cytosol]
   Genes: k141_718_224 or k141_718_225 or k141_720_232 or k141_720_415 or (k141_307_64 and k141_307_65 and k141_307_66 and k141_307_67)

118. L-leucine transport in via sodium symport (LEUt4rpp)
   L-Leucine [periplasm] + Sodium [periplasm] <-> L-Leucine [cytosol] + Sodium [cytosol]
   Genes: k141_273_96